TBE6-bin-02 (celawson87/reverseEcology): Pantothenate and CoA biosynthesis
Organism: an organism or community that the file does not name
8 reactions and 10 genes.
The model file names no subsystems; reactions are grouped by the subsystem or pathway that their identifiers have in BiGG, VMH, KEGG or MetaCyc, so a group may be only a fragment of its pathway.

reaction | equation | compartment | EC | gene rule | PMID
4 Phosphopantothenate L cysteine ligase | CTP + L-Cysteine + 4-phosphopantothenate -> PPi + CMP + 2 H+ + (R)-4'-Phosphopantothenoyl-L-cysteine | cytosol | 6.3.2.5 | TBE6-bin-02_CDS_5067 | -
N-[(R)-4'-Phosphopantothenoyl]-L-cysteine carboxy-lyase | H+ + (R)-4'-Phosphopantothenoyl-L-cysteine -> CO2 + Phosphopantetheine | cytosol | 4.1.1.36 | TBE6-bin-02_CDS_5067 and TBE6-bin-02_CDS_5067 | -
4 Phosphopantothenate L cysteine ligase | ATP + L-Cysteine + 4-phosphopantothenate -> PPi + AMP + 2 H+ + (R)-4'-Phosphopantothenoyl-L-cysteine | cytosol | 6.3.2.5, 6.3.2.51 | TBE6-bin-02_CDS_5067 | -
CoA:apo-[acyl-carrier-protein] pantetheinephosphotransferase | CoA + apo-ACP <-> Adenosine 3-5-bisphosphate + H+ + ACP | cytosol | 2.7.8.-, 2.7.8.7 | TBE6-bin-02_CDS_5744 | -
Pantoate NADP 2 oxidoreductase | NADP + Pantoate <-> NADPH + H+ + 2-Dehydropantoate | cytosol | 1.1.1.169 | (TBE6-bin-02_CDS_3338 or TBE6-bin-02_CDS_265) or TBE6-bin-02_CDS_4604 or TBE6-bin-02_CDS_4604 | -
5 10 Methylenetetrahydrofolate 3 methyl 2 oxobutanoate hydroxymethyltransferase | H2O + 3-Methyl-2-oxobutanoate + 5-10-Methylenetetrahydrofolate <-> Tetrahydrofolate + 2-Dehydropantoate | cytosol | 2.1.2.11 | TBE6-bin-02_CDS_5066 or (TBE6-bin-02_CDS_3732 or TBE6-bin-02_CDS_3731 or TBE6-bin-02_CDS_660) | -
2,3-Dihydroxy-3-methylbutanoate:NADP+ oxidoreductase (isomerizing) | NADPH + H+ + ALCTT <-> NADP + 2,3-Dihydroxy-isovalerate | cytosol | 1.1.1.86 | (TBE6-bin-02_CDS_265 or TBE6-bin-02_CDS_3338) or (TBE6-bin-02_CDS_265 or TBE6-bin-02_CDS_3338) | -
2,3-Dihydroxy-3-methylbutanoate hydro-lyase | 2,3-Dihydroxy-isovalerate -> H2O + 3-Methyl-2-oxobutanoate | cytosol | 4.2.1.9 | TBE6-bin-02_CDS_4204 | -